SRR9205693.asm1 (Gibbons-Lab/2021_microbiome_course_data): Arginine and proline metabolism
Organism: an organism or community that the file does not name
33 reactions and 22 genes.
The model file names no subsystems; reactions are grouped by the subsystem or pathway that their identifiers have in BiGG, VMH, KEGG or MetaCyc, so a group may be only a fragment of its pathway.

reaction | equation | compartment | EC | gene rule | PMID
4-aminobutyrate transaminase | 4-Aminobutanoate + 2-Oxoglutarate => L-Glutamate + Succinic semialdehyde | cytosol | 2.6.1.19 | k141_47_320 | -
Acetylornithine transaminase | N2-Acetyl-L-ornithine + 2-Oxoglutarate <=> N-Acetyl-L-glutamate 5-semialdehyde + L-Glutamate | cytosol | 2.6.1.11 | k141_47_320 or k141_61_142 | -
N-acetyl-g-glutamyl-phosphate reductase | N-Acetyl-L-glutamate 5-semialdehyde + NADP+ + Phosphate <=> N-Acetyl-L-glutamyl 5-phosphate + H+ + NADPH | cytosol | 1.2.1.38 | k141_47_348 | -
Glutamate 5-kinase | ATP + L-Glutamate => ADP + L-Glutamate 5-phosphate | cytosol | 2.7.2.11 | k141_9_63 or k141_9_64 | -
Glutamate-5-semialdehyde dehydrogenase | L-Glutamate 5-phosphate + H+ + NADPH => L-Glutamate 5-semialdehyde + NADP+ + Phosphate | cytosol | 1.2.1.41 | k141_9_63 | -
L-glutamate 5-semialdehyde dehydratase (spontaneous) | L-Glutamate 5-semialdehyde => 1-Pyrroline-5-carboxylate + H2O + H+ | cytosol | - | none (spontaneous) | -
Pyrroline-5-carboxylate reductase | 1-Pyrroline-5-carboxylate + 2 H+ + NADPH => NADP+ + L-Proline | cytosol | 1.5.1.2 | k141_39_167 | -
Ornithine cyclodeaminase | Ornithine <=> Ammonium + L-Proline | cytosol | 4.3.1.12 | k141_47_340 | -
Pyrroline-5-carboxylate reductase(nadh) | 1-Pyrroline-5-carboxylate + 2 H+ + NADH => NAD+ + L-Proline | cytosol | 1.5.1.2, 1.5.99.8 | k141_39_167 | -
Ornithine transaminase | 2-Oxoglutarate + Ornithine <=> L-Glutamate 5-semialdehyde + L-Glutamate | cytosol | 2.6.1.13 | k141_47_320 or k141_61_142 | -
Glutamate 5 semialdehyde dehydrogenase | L-Glutamate 5-phosphate + H+ + NADH => L-Glutamate 5-semialdehyde + NAD+ + Phosphate | cytosol | 1.2.1.41 | k141_9_63 | -
Acetylglutamate kinase | N-Acetyl-L-glutamate + ATP => N-Acetyl-L-glutamyl 5-phosphate + ADP | cytosol | 2.7.2.8 | k141_47_318 | -
Acetylornithine deacetylase | N2-Acetyl-L-ornithine + H2O => Acetate + Ornithine | cytosol | 3.5.1.14, 3.5.1.16 | k141_40_138 | -
Ornithine carbamoyltransferase | Carbamoyl phosphate + Ornithine <=> L-Citrulline + H+ + Phosphate | cytosol | 2.1.3.3 | k141_26_36 or k141_47_319 | -
Argininosuccinate synthase | L-Aspartate + ATP + L-Citrulline => AMP + N(omega)-(L-Arginino)succinate + H+ + Diphosphate | cytosol | 6.3.4.5 | k141_47_316 or k141_47_349 | -
Argininosuccinate lyase | N(omega)-(L-Arginino)succinate <=> L-Arginine + Fumarate | cytosol | 4.3.2.1 | k141_47_316 | -
Arginine decarboxylase | L-Arginine + H+ => Agmatine + CO2 | cytosol | 4.1.1.19 | k141_39_70 | -
Agmatinase | Agmatine + H2O => Putrescine + Urea | cytosol | 3.5.3.11 | k141_26_181 | -
Putrescine Transaminase | 2-Oxoglutarate + Putrescine => 4-Aminobutanal + L-Glutamate | cytosol | 2.6.1.29, 2.6.1.82 | k141_61_142 | -
Spermidine synthase | S-Adenosylmethioninamine + Putrescine => 5-Methylthioadenosine + H+ + Spermidine | cytosol | 2.5.1.16 | - | -
5  methylthioadenosine phosphorylase | 5-Methylthioadenosine + Phosphate => 5-Methylthio-5-deoxy-D-ribose 1-phosphate + Adenine | cytosol | 2.4.2.28 | k141_22_61 | -
5-methylthioribose-1-phosphate isomerase | 5-Methylthio-5-deoxy-D-ribose 1-phosphate <=> 5-Methylthio-5-deoxy-D-ribulose 1-phosphate | cytosol | 5.3.1.23 | - | -
5-Methylthio-5-deoxy-D-ribulose 1-phosphate dehydratase | 5-Methylthio-5-deoxy-D-ribulose 1-phosphate => 2,3-diketo-5-methylthio-1-phosphopentane + H2O | cytosol | 4.2.1.109 | - | -
2,3-diketo-5-methylthio-1-phosphopentane degradation reaction | 2,3-diketo-5-methylthio-1-phosphopentane + 3 H2O + 2 NAD+ => 2-keto-4-methylthiobutyrate + Formate + 4 H+ + 2 NADH + Phosphate | cytosol | - | - | -
Arginine racemase | L-Arginine <=> D-Arginine | cytosol | - | k141_7_40 | -
Ornithine Decarboxylase | H+ + Ornithine => CO2 + Putrescine | cytosol | 4.1.1.17 | k141_39_70 | -
Adenosylmethionine decarboxylase | S-Adenosyl-L-methionine + H+ => S-Adenosylmethioninamine + CO2 | cytosol | 4.1.1.50 | - | -
Aminopeptidase (pro-gly) | H2O + L-Prolinylglycine => Glycine + L-Proline | cytosol | - | k141_55_13 | -
Arginine decarboxylase | L-Arginine + H+ => Agmatine + CO2 | periplasm | 4.1.1.19 | k141_39_70 | -
Carbamoyl-phosphate synthase (glutamine-hydrolysing) | 2 ATP + L-Glutamine + H2O + Bicarbonate => 2 ADP + Carbamoyl phosphate + L-Glutamate + 2 H+ + Phosphate | cytosol | 6.3.5.5 | k141_26_36 or k141_26_43 or k141_26_44 or (k141_26_43 and k141_26_44) | -
L hydroxyproline reductase  NADP | L 1 Pyrroline 3 hydroxy 5 carboxylate + 2 H+ + NADPH <=> Trans 4 Hydroxy L proline + NADP+ | cytosol | 1.5.1.12, 1.5.1.2 | - | -
PY5CDHE | L 1 Pyrroline 3 hydroxy 5 carboxylate + 2 H2O + NADP+ => L erythro 4 Hydroxyglutamate + H+ + NADPH | cytosol | - | - | -
L erythro 4 Hydroxyglutamate2 oxoglutarate aminotransferase | 2-Oxoglutarate + L erythro 4 Hydroxyglutamate => 4 Hydroxy 2 oxoglutarate + L-Glutamate | cytosol | 2.6.1.23 | k141_26_157 or k141_50_24 | -